A KEGG organism pathway
Organism: Streptomyces coralus (Prokaryotes > Bacteria > Actinomycetota > Streptomyces)
Derived from the reference map by orthology, which does not show that the pathway is active here.

Reaction sequence 1:
(1) beta-D-Glucose 6-phosphate => D-Glucono-1,5-lactone 6-phosphate. beta-D-Glucose 6-phosphate + NADP+ <=> D-Glucono-1,5-lactone 6-phosphate + NADPH + H+ (R02736, EC 1.1.1.363, 1.1.1.49). Catalysed by glucose-6-phosphate 1-dehydrogenase: zwf (QU709_05895), zwf (QU709_33350). Alternatively: beta-D-Glucose 6-phosphate + NAD+ <=> D-Glucono-1,5-lactone 6-phosphate + NADH + H+ (R10907, EC 1.1.1.363). Catalysed by glucose-6-phosphate 1-dehydrogenase: zwf.
(2) D-Glucono-1,5-lactone 6-phosphate => 6-Phospho-D-gluconate. D-Glucono-1,5-lactone 6-phosphate + H2O <=> 6-Phospho-D-gluconate (R02035, EC 3.1.1.31). Catalysed by 6-phosphogluconolactonase: pgl (QU709_33340); 6-phosphogluconolactonase: QU709_01155.
(3) 6-Phospho-D-gluconate => D-Ribulose 5-phosphate. 6-Phospho-D-gluconate + NADP+ <=> D-Ribulose 5-phosphate + CO2 + NADPH + H+ (R01528, EC 1.1.1.44). Catalysed by 6-phosphogluconate dehydrogenase: gndA (QU709_03720), gnd (QU709_05910), gnd (QU709_21005). Alternatively: 6-Phospho-D-gluconate + NAD+ <=> D-Ribulose 5-phosphate + CO2 + NADH + H+ (R10221, EC 1.1.1.343). Catalysed by 6-phosphogluconate dehydrogenase: gndA, gnd.
(4) D-Ribulose 5-phosphate <=> D-Xylulose 5-phosphate (R01529, EC 5.1.3.1). Catalysed by ribulose-phosphate 3-epimerase: rpe (QU709_36400).
(5) From the product of step 3: D-Ribulose 5-phosphate <=> D-Ribose 5-phosphate. D-Ribose 5-phosphate <=> D-Ribulose 5-phosphate (R01056, EC 5.3.1.6). Catalysed by ribose 5-phosphate isomerase B: QU709_28185, QU709_41205.
(6) D-Ribose 5-phosphate + D-Xylulose 5-phosphate <=> Sedoheptulose 7-phosphate + D-Glyceraldehyde 3-phosphate. Sedoheptulose 7-phosphate + D-Glyceraldehyde 3-phosphate <=> D-Ribose 5-phosphate + D-Xylulose 5-phosphate (R01641, EC 2.2.1.1). Catalysed by transketolase: tkt (QU709_05885), QU709_06980, tkt (QU709_33360).
(7) Sedoheptulose 7-phosphate + D-Glyceraldehyde 3-phosphate <=> D-Erythrose 4-phosphate + D-Fructose 6-phosphate (R08575, EC 2.2.1.2). Catalysed by transaldolase: tal (QU709_05890), QU709_07305, tal (QU709_33355).
(8) D-Erythrose 4-phosphate + D-Xylulose 5-phosphate <=> D-Fructose 6-phosphate + D-Glyceraldehyde 3-phosphate. D-Fructose 6-phosphate + D-Glyceraldehyde 3-phosphate <=> D-Erythrose 4-phosphate + D-Xylulose 5-phosphate (R01067, EC 2.2.1.1). Catalysed by transketolase: tkt, QU709_06980.
(9) D-Fructose 6-phosphate <=> alpha-D-Glucose 6-phosphate. alpha-D-Glucose 6-phosphate <=> D-Fructose 6-phosphate (R13199, EC 5.3.1.9). Catalysed by glucose-6-phosphate isomerase: pgi (QU709_05905), pgi (QU709_33330).
(10) alpha-D-Glucose 6-phosphate <=> beta-D-Glucose 6-phosphate (R02739, EC 5.3.1.9). Catalysed by glucose-6-phosphate isomerase: pgi.

Reaction sequence 2:
(1) alpha-D-Glucose => alpha-D-Glucose 6-phosphate. ATP + alpha-D-Glucose <=> ADP + alpha-D-Glucose 6-phosphate (R01786, EC 2.7.1.2). Catalysed by glucokinase: QU709_07485, QU709_08820, QU709_23290, QU709_32150, QU709_39905. Alternatively: Polyphosphate + alpha-D-Glucose <=> Polyphosphate + alpha-D-Glucose 6-phosphate (R02189, EC 2.7.1.63). Catalysed by polyphosphate glucokinase: QU709_14315.
(2) alpha-D-Glucose 6-phosphate <=> D-Fructose 6-phosphate. Reaction R13199 (pgi), as in step 9 of reaction sequence 1.
(3) D-Fructose 6-phosphate => D-Fructose 1,6-bisphosphate. ATP + D-Fructose 6-phosphate <=> ADP + D-Fructose 1,6-bisphosphate (R00756, EC 2.7.1.11). Catalysed by ATP-dependent phosphofructokinase / diphosphate-dependent phosphofructokinase: QU709_12450, QU709_32185, QU709_37835.
(4) D-Fructose 1,6-bisphosphate <=> Glycerone phosphate + D-Glyceraldehyde 3-phosphate (R01068, EC 4.1.2.13). Catalysed by fructose-bisphosphate aldolase, class II: fbaA (QU709_19130), QU709_41165.
(5) Glycerone phosphate <=> D-Glyceraldehyde 3-phosphate. D-Glyceraldehyde 3-phosphate <=> Glycerone phosphate (R01015, EC 5.3.1.1). Catalysed by triosephosphate isomerase (TIM): tpiA (QU709_33310).
(6) D-Glyceraldehyde 3-phosphate <=> 3-Phospho-D-glyceroyl phosphate. D-Glyceraldehyde 3-phosphate + Orthophosphate + NAD+ <=> 3-Phospho-D-glyceroyl phosphate + NADH + H+ (R01061, EC 1.2.1.12). Catalysed by glyceraldehyde 3-phosphate dehydrogenase (phosphorylating): gap (QU709_33300), QU709_41560.
(7) 3-Phospho-D-glyceroyl phosphate <=> 3-Phospho-D-glycerate. ATP + 3-Phospho-D-glycerate <=> ADP + 3-Phospho-D-glyceroyl phosphate (R01512, EC 2.7.2.3). Catalysed by phosphoglycerate kinase: QU709_33305.
(8) 3-Phospho-D-glycerate <=> 2-Phospho-D-glycerate. 2-Phospho-D-glycerate <=> 3-Phospho-D-glycerate (R01518, EC 5.4.2.11). Catalysed by 2,3-bisphosphoglycerate-dependent phosphoglycerate mutase: QU709_23065.
(9) 2-Phospho-D-glycerate <=> Phosphoenolpyruvate. 2-Phospho-D-glycerate <=> Phosphoenolpyruvate + H2O (R00658, EC 4.2.1.11). Catalysed by enolase 1/2/3: eno (QU709_01600), eno (QU709_25385), eno (QU709_45170).
(10) Phosphoenolpyruvate => Pyruvate. ATP + Pyruvate <=> ADP + Phosphoenolpyruvate (R00200, EC 2.7.1.40). Catalysed by pyruvate kinase: pyk (QU709_12465), pyk (QU709_32805).

Reaction sequence 3:
(1) Acetyl-CoA + Oxaloacetate <=> Citrate. Citrate + CoA <=> Acetyl-CoA + H2O + Oxaloacetate (R00351, EC 2.3.3.1). Catalysed by citrate synthase: QU709_10180, QU709_10185, QU709_23815, QU709_27480, QU709_38975.
(2) Citrate => Isocitrate. Citrate <=> cis-Aconitate + H2O (R01325, EC 4.2.1.3). Catalysed by aconitate hydratase A / 2-methylisocitrate dehydratase: acnA (QU709_09520). Then: Isocitrate <=> cis-Aconitate + H2O (R01900, EC 4.2.1.3). Catalysed by aconitate hydratase A / 2-methylisocitrate dehydratase: acnA. Alternatively: Citrate <=> Isocitrate (R01324, EC 4.2.1.3). Catalysed by aconitate hydratase A / 2-methylisocitrate dehydratase: acnA.
(3) Isocitrate => 2-Oxoglutarate. Isocitrate + NADP+ <=> Oxalosuccinate + NADPH + H+ (R01899, EC 1.1.1.42). Catalysed by isocitrate dehydrogenase: QU709_03845. Then: Oxalosuccinate <=> 2-Oxoglutarate + CO2 (R00268, EC 1.1.1.42). Catalysed by isocitrate dehydrogenase: QU709_03845. Alternatively: Isocitrate + NADP+ <=> 2-Oxoglutarate + CO2 + NADPH + H+ (R00267, EC 1.1.1.42). Catalysed by isocitrate dehydrogenase: QU709_03845.
(4) 2-Oxoglutarate + Enzyme N6-(lipoyl)lysine => [Dihydrolipoyllysine-residue succinyltransferase] S-succinyldihydrolipoyllysine. 2-Oxoglutarate + Thiamin diphosphate <=> 3-Carboxy-1-hydroxypropyl-ThPP + CO2 (R00621, EC 1.2.4.2). Catalysed by multifunctional 2-oxoglutarate metabolism enzyme: QU709_13055. Then: 3-Carboxy-1-hydroxypropyl-ThPP + Enzyme N6-(lipoyl)lysine <=> [Dihydrolipoyllysine-residue succinyltransferase] S-succinyldihydrolipoyllysine + Thiamin diphosphate (R03316, EC 1.2.4.2). Catalysed by multifunctional 2-oxoglutarate metabolism enzyme: QU709_13055. Alternatively: 2-Oxoglutarate + Enzyme N6-(lipoyl)lysine <=> [Dihydrolipoyllysine-residue succinyltransferase] S-succinyldihydrolipoyllysine + CO2 (R01700, EC 1.2.4.2). Catalysed by multifunctional 2-oxoglutarate metabolism enzyme: QU709_13055.
(5) [Dihydrolipoyllysine-residue succinyltransferase] S-succinyldihydrolipoyllysine => Succinyl-CoA + Enzyme N6-(dihydrolipoyl)lysine. Succinyl-CoA + Enzyme N6-(dihydrolipoyl)lysine <=> CoA + [Dihydrolipoyllysine-residue succinyltransferase] S-succinyldihydrolipoyllysine (R02570, EC 2.3.1.61). Catalysed by multifunctional 2-oxoglutarate metabolism enzyme: QU709_13055.
(6) Enzyme N6-(dihydrolipoyl)lysine => Enzyme N6-(lipoyl)lysine. Enzyme N6-(dihydrolipoyl)lysine + NAD+ <=> Enzyme N6-(lipoyl)lysine + NADH + H+ (R07618, EC 1.8.1.4). Catalysed by dihydrolipoyl dehydrogenase: lpdA (QU709_03200), lpdA (QU709_31855), lpdA (QU709_42595).
- Alternative to steps 4-5: 2-Oxoglutarate <=> Succinyl-CoA. 2 Reduced ferredoxin + Succinyl-CoA + CO2 + 2 H+ <=> 2 Oxidized ferredoxin + 2-Oxoglutarate + CoA (R01197, EC 1.2.7.11, 1.2.7.3). Catalysed by 2-oxoglutarate/2-oxoacid ferredoxin oxidoreductase subunit alpha: QU709_16885; 2-oxoglutarate/2-oxoacid ferredoxin oxidoreductase subunit beta: QU709_16890.
(7) Succinyl-CoA <=> Succinate. ATP + Succinate + CoA <=> ADP + Orthophosphate + Succinyl-CoA (R00405, EC 6.2.1.5). Catalysed by succinyl-CoA synthetase alpha subunit: sucD (QU709_06170), sucD (QU709_15860); succinyl-CoA synthetase beta subunit: sucC (QU709_06175), sucC (QU709_15865).
(8) Succinate <=> Fumarate. Quinone + Succinate <=> Hydroquinone + Fumarate (R02164, EC 1.3.5.1). Catalysed by succinate dehydrogenase flavoprotein subunit: QU709_03410, QU709_04195, QU709_14050, sdhA (QU709_15505); succinate dehydrogenase iron-sulfur subunit: QU709_03405, QU709_14055, QU709_15510; succinate dehydrogenase cytochrome b subunit: QU709_03415, sdhC (QU709_15495); succinate dehydrogenase membrane anchor subunit: QU709_15500.
(9) Fumarate <=> (S)-Malate. (S)-Malate <=> Fumarate + H2O (R01082, EC 4.2.1.2). Catalysed by fumarate hydratase, class I: QU709_14365; fumarate hydratase, class II: QU709_14370.
(10) (S)-Malate <=> Oxaloacetate. (S)-Malate + NAD+ <=> Oxaloacetate + NADH + H+ (R00342, EC 1.1.1.37). Catalysed by malate dehydrogenase: QU709_15770.

Reaction sequence 4:
(1) Glycine + Lipoylprotein <=> [Protein]-S8-aminomethyldihydrolipoyllysine + CO2 (R03425, EC 1.4.4.2). Catalysed by glycine cleavage system P protein (glycine dehydrogenase): gcvP (QU709_36890).
(2) [Protein]-S8-aminomethyldihydrolipoyllysine + Tetrahydrofolate <=> Dihydrolipoylprotein + 5,10-Methylenetetrahydrofolate + Ammonia (R04125, EC 2.1.2.10). Catalysed by glycine cleavage system T protein (aminomethyltransferase): QU709_02870, gcvT (QU709_12020).
(3) Dihydrolipoylprotein => Lipoylprotein. Dihydrolipoylprotein + NAD+ <=> Lipoylprotein + NADH + H+ (R03815, EC 1.8.1.4). Catalysed by dihydrolipoyl dehydrogenase: lpdA.
(4) From the substrate of step 2: Glycine + Tetrahydrofolate => Ammonia + 5,10-Methylenetetrahydrofolate. Glycine + Tetrahydrofolate + NAD+ <=> 5,10-Methylenetetrahydrofolate + Ammonia + CO2 + NADH + H+ (R01221, EC 1.4.1.27). Catalysed by glycine cleavage system P protein (glycine dehydrogenase): gcvP; dihydrolipoyl dehydrogenase: lpdA; glycine cleavage system T protein (aminomethyltransferase): QU709_02870, gcvT; glycine cleavage system H protein: gcvH (QU709_12025).

Reaction sequence 5:
(1) 3-Phospho-D-glycerate => 3-Phosphonooxypyruvate. 3-Phospho-D-glycerate + NAD+ <=> 3-Phosphonooxypyruvate + NADH + H+ (R01513, EC 1.1.1.95). Catalysed by D-3-phosphoglycerate dehydrogenase / 2-oxoglutarate reductase: QU709_01575, serA (QU709_11795), QU709_28120.
(2) 3-Phosphonooxypyruvate => O-Phospho-L-serine. O-Phospho-L-serine + 2-Oxoglutarate <=> 3-Phosphonooxypyruvate + L-Glutamate (R04173, EC 2.6.1.52). Catalysed by phosphoserine aminotransferase: serC (QU709_23680).
(3) O-Phospho-L-serine => L-Serine. O-Phospho-L-serine + H2O <=> L-Serine + Orthophosphate (R00582, EC 3.1.3.3). Catalysed by phosphoserine phosphatase: QU709_21200, serB (QU709_34210), QU709_40440.

Reaction sequence 6:
(1) Propanoyl-CoA => (S)-Methylmalonyl-CoA. ATP + Propanoyl-CoA + HCO3- <=> ADP + Orthophosphate + (S)-Methylmalonyl-CoA (R01859, EC 6.4.1.3). Catalysed by acetyl-CoA/propionyl-CoA/long-chain acyl-CoA carboxylase, biotin carboxylase, biotin carboxyl carrier protein: QU709_15135; propionyl-CoA/long-chain acyl-CoA carboxylase carboxyl transferase subunit: QU709_15110; acyl-CoA carboxylase epsilon subunit: QU709_15115.
(2) (S)-Methylmalonyl-CoA => (R)-Methylmalonyl-CoA. (R)-Methylmalonyl-CoA <=> (S)-Methylmalonyl-CoA (R02765, EC 5.1.99.1). Catalysed by methylmalonyl-CoA/ethylmalonyl-CoA epimerase: mce (QU709_12605).
(3) (R)-Methylmalonyl-CoA <=> Succinyl-CoA (R00833, EC 5.4.99.2). Catalysed by methylmalonyl-CoA mutase, N-terminal domain: QU709_15405, QU709_44605; methylmalonyl-CoA mutase, C-terminal domain: QU709_44610.

Reaction sequence 7:
(1) L-Serine => O-Acetyl-L-serine. L-Serine + Acetyl-CoA <=> O-Acetyl-L-serine + CoA (R00586, EC 2.3.1.30). Catalysed by serine O-acetyltransferase: QU709_29560.
(2) O-Acetyl-L-serine + Hydrogen sulfide => L-Cysteine. O-Acetyl-L-serine + Hydrogen sulfide <=> L-Cysteine + Acetate (R00897, EC 2.5.1.47). Catalysed by cysteine synthase: QU709_41265.

Reaction sequence 8:
(1) Acetyl-CoA <=> Acetyl phosphate. Acetyl-CoA + Orthophosphate <=> CoA + Acetyl phosphate (R00230, EC 2.3.1.8). Catalysed by phosphate acetyltransferase: pta (QU709_12455).
(2) Acetyl phosphate <=> Acetate. ATP + Acetate <=> ADP + Acetyl phosphate (R00315, EC 2.7.2.1). Catalysed by acetate kinase: QU709_12460.

Reaction sequence 9 (genes listed for only part of it):
(1) CO2 + D-Ribulose 1,5-bisphosphate => 3-Phospho-D-glycerate. Reaction R00024. No gene is listed for this step.
(2) 3-Phospho-D-glycerate <=> 3-Phospho-D-glyceroyl phosphate. Reaction R01512 (QU709_33305), as in step 7 of reaction sequence 2.
(3) 3-Phospho-D-glyceroyl phosphate <=> D-Glyceraldehyde 3-phosphate. Reaction R01061 (gap, QU709_41560), as in step 6 of reaction sequence 2.
(4) D-Glyceraldehyde 3-phosphate <=> Glycerone phosphate. Reaction R01015 (tpiA), as in step 5 of reaction sequence 2.
(5) D-Glyceraldehyde 3-phosphate + Glycerone phosphate <=> D-Fructose 1,6-bisphosphate. Reaction R01068 (fbaA, QU709_41165), as in step 4 of reaction sequence 2.
(6) D-Fructose 1,6-bisphosphate => D-Fructose 6-phosphate. D-Fructose 1,6-bisphosphate + H2O <=> D-Fructose 6-phosphate + Orthophosphate (R00762, EC 3.1.3.11). Catalysed by fructose-1,6-bisphosphatase II: glpX (QU709_14350).
(7) D-Fructose 6-phosphate + D-Glyceraldehyde 3-phosphate <=> D-Erythrose 4-phosphate + D-Xylulose 5-phosphate. Reaction R01067 (tkt, QU709_06980), as in step 8 of reaction sequence 1.
(8) D-Erythrose 4-phosphate + Glycerone phosphate => Sedoheptulose 1,7-bisphosphate. Sedoheptulose 1,7-bisphosphate <=> Glycerone phosphate + D-Erythrose 4-phosphate (R01829, EC 4.1.2.13). Catalysed by fructose-bisphosphate aldolase, class II: fbaA, QU709_41165.
(9) From the product of step 7: D-Erythrose 4-phosphate + D-Fructose 6-phosphate <=> Sedoheptulose 7-phosphate + D-Glyceraldehyde 3-phosphate. Reaction R08575 (tal, QU709_07305), as in step 7 of reaction sequence 1.
(10) From the product of step 8: Sedoheptulose 1,7-bisphosphate => Sedoheptulose 7-phosphate. Reaction R01845. No gene is listed for this step.
(11) Sedoheptulose 7-phosphate + D-Glyceraldehyde 3-phosphate <=> D-Ribose 5-phosphate + D-Xylulose 5-phosphate. Reaction R01641 (tkt, QU709_06980), as in step 6 of reaction sequence 1.
(12) D-Ribose 5-phosphate <=> D-Ribulose 5-phosphate. Reaction R01056 (QU709_28185, QU709_41205), as in step 5 of reaction sequence 1.
(13) From the product of step 11: D-Xylulose 5-phosphate <=> D-Ribulose 5-phosphate. Reaction R01529 (rpe), as in step 4 of reaction sequence 1.
(14) D-Ribulose 5-phosphate => D-Ribulose 1,5-bisphosphate. Reaction R01523. No gene is listed for this step.

Reaction sequence 10 (genes listed for only part of it):
(1) Acetyl-CoA <=> Pyruvate. 2 Reduced ferredoxin + Acetyl-CoA + CO2 + 2 H+ <=> 2 Oxidized ferredoxin + Pyruvate + CoA (R01196, EC 1.2.7.11). Catalysed by 2-oxoglutarate/2-oxoacid ferredoxin oxidoreductase subunit alpha: QU709_16885; 2-oxoglutarate/2-oxoacid ferredoxin oxidoreductase subunit beta: QU709_16890.
(2) Pyruvate => Phosphoenolpyruvate. ATP + Pyruvate + Orthophosphate <=> AMP + Phosphoenolpyruvate + Diphosphate (R00206, EC 2.7.9.1). Catalysed by pyruvate, orthophosphate dikinase: ppdK (QU709_29060).
(3) Phosphoenolpyruvate => Oxaloacetate. Orthophosphate + Oxaloacetate <=> H2O + Phosphoenolpyruvate + CO2 (R00345, EC 4.1.1.31). Catalysed by phosphoenolpyruvate carboxylase: ppc (QU709_25215).
- Alternative to steps 2-3: Pyruvate => Oxaloacetate. ATP + Pyruvate + HCO3- <=> ADP + Orthophosphate + Oxaloacetate (R00344, EC 6.4.1.1). Catalysed by pyruvate carboxylase: QU709_39440.
(4) Oxaloacetate <=> (S)-Malate. Reaction R00342 (QU709_15770), as in step 10 of reaction sequence 3.
(5) (S)-Malate <=> Fumarate. Reaction R01082 (QU709_14365, QU709_14370), as in step 9 of reaction sequence 3.
(6) Fumarate <=> Succinate. Reaction R02164 (QU709_03410, QU709_04195, QU709_14050, sdhA, QU709_03405, QU709_14055, QU709_15510, QU709_03415, sdhC, QU709_15500), as in step 8 of reaction sequence 3.
(7) Succinate <=> Succinyl-CoA. Reaction R00405 (sucD, sucC), as in step 7 of reaction sequence 3.
(8) Succinyl-CoA <=> 2-Oxoglutarate. Reaction R01197 (QU709_16885, QU709_16890), as in the alternative to steps 4-5 of reaction sequence 3.
(9) 2-Oxoglutarate <=> Isocitrate. Reaction R00267 (QU709_03845), as in step 3 of reaction sequence 3.
(10) Isocitrate => cis-Aconitate. Reaction R01900 (acnA), as in step 2 of reaction sequence 3.
(11) cis-Aconitate => Citrate. Reaction R01325 (acnA), as in step 2 of reaction sequence 3.
(12) Citrate => (3S)-Citryl-CoA. Reaction R01322. No gene is listed for this step.
(13) (3S)-Citryl-CoA => Oxaloacetate + Acetyl-CoA. Reaction R00354. No gene is listed for this step.

Reaction sequence 11 (genes listed for only part of it):
(1) D-Gluconic acid => 2-Dehydro-3-deoxy-D-gluconate. Reaction R01538. No gene is listed for this step.
(2) 2-Dehydro-3-deoxy-D-gluconate => 2-Dehydro-3-deoxy-6-phospho-D-gluconate. ATP + 2-Dehydro-3-deoxy-D-gluconate <=> ADP + 2-Dehydro-3-deoxy-6-phospho-D-gluconate (R01541, EC 2.7.1.45). Catalysed by 2-dehydro-3-deoxygluconokinase: QU709_14760, QU709_39405, QU709_44900.
(3) 2-Dehydro-3-deoxy-6-phospho-D-gluconate <=> D-Glyceraldehyde 3-phosphate + Pyruvate (R05605, EC 4.1.2.14). Catalysed by 2-dehydro-3-deoxyphosphogluconate aldolase / (4S)-4-hydroxy-2-oxoglutarate aldolase: QU709_31095.
(4) D-Glyceraldehyde 3-phosphate <=> 3-Phospho-D-glyceroyl phosphate. Reaction R01061 (gap, QU709_41560), as in step 6 of reaction sequence 2.
(5) 3-Phospho-D-glyceroyl phosphate <=> 3-Phospho-D-glycerate. Reaction R01512 (QU709_33305), as in step 7 of reaction sequence 2.

Further reactions:
- Acetyl-CoA => Malonyl-CoA. ATP + Acetyl-CoA + HCO3- <=> ADP + Orthophosphate + Malonyl-CoA (R00742, EC 6.4.1.2). Catalysed by acetyl-CoA/propionyl-CoA/long-chain acyl-CoA carboxylase, biotin carboxylase, biotin carboxyl carrier protein: QU709_15135.
- 3-Hydroxypropionyl-CoA => Propenoyl-CoA. 3-Hydroxypropionyl-CoA <=> Propenoyl-CoA + H2O (R03045, EC 4.2.1.17). Catalysed by 3-hydroxyacyl-CoA dehydrogenase / enoyl-CoA hydratase / 3-hydroxybutyryl-CoA epimerase: QU709_04850.
- Crotonoyl-CoA <=> (S)-3-Hydroxybutanoyl-CoA. (S)-3-Hydroxybutanoyl-CoA <=> Crotonoyl-CoA + H2O (R03026, EC 4.2.1.17). Catalysed by 3-hydroxyacyl-CoA dehydrogenase / enoyl-CoA hydratase / 3-hydroxybutyryl-CoA epimerase: QU709_04850.
- (S)-3-Hydroxybutanoyl-CoA <=> Acetoacetyl-CoA. (S)-3-Hydroxybutanoyl-CoA + NAD+ <=> Acetoacetyl-CoA + NADH + H+ (R01975, EC 1.1.1.35). Catalysed by 3-hydroxyacyl-CoA dehydrogenase / enoyl-CoA hydratase / 3-hydroxybutyryl-CoA epimerase: QU709_04850.
- Acetoacetyl-CoA <=> Acetyl-CoA. 2 Acetyl-CoA <=> CoA + Acetoacetyl-CoA (R00238, EC 2.3.1.16, 2.3.1.9). Catalysed by acetyl-CoA C-acetyltransferase: QU709_04855, QU709_12600, QU709_25455, QU709_30825, QU709_32720, QU709_42810, QU709_44670.
- (2S)-Ethylmalonyl-CoA <=> (2R)-Ethylmalonyl-CoA (R09979, EC 5.1.99.1). Catalysed by methylmalonyl-CoA/ethylmalonyl-CoA epimerase: mce.
- (2R)-Ethylmalonyl-CoA <=> (2S)-Methylsuccinyl-CoA (R09292, EC 5.4.99.63). Catalysed by ethylmalonyl-CoA mutase: QU709_07145.
- Hydrogen peroxide => Oxygen. 2 Hydrogen peroxide <=> Oxygen + 2 H2O (R00009, EC 1.11.1.6). Catalysed by catalase: QU709_06890.
- Glycine => L-Serine. 5,10-Methylenetetrahydrofolate + Glycine + H2O <=> Tetrahydrofolate + L-Serine (R00945, EC 2.1.2.1). Catalysed by glycine hydroxymethyltransferase: glyA (QU709_12030), glyA (QU709_12775), QU709_15670.
- (S)-Malate <=> Pyruvate. (S)-Malate + NAD+ <=> Pyruvate + CO2 + NADH + H+ (R00214, EC 1.1.1.38). Catalysed by malate dehydrogenase (oxaloacetate-decarboxylating): QU709_13115, QU709_26260.
- 5,10-Methylenetetrahydromethanopterin => 5-Methyl-5,6,7,8-tetrahydromethanopterin. 5,10-Methylenetetrahydromethanopterin + Reduced coenzyme F420 <=> 5-Methyl-5,6,7,8-tetrahydromethanopterin + Coenzyme F420 (R04464, EC 1.5.98.2). Catalysed by 5,10-methylenetetrahydromethanopterin reductase: QU709_44345.
- Acetate => Acetyl-CoA. ATP + Acetate + CoA <=> AMP + Diphosphate + Acetyl-CoA (R00235, EC 6.2.1.1). Catalysed by acetyl-CoA synthetase: QU709_03135, QU709_03760, QU709_07720, acs (QU709_18640).
- 10-Formyltetrahydrofolate => 5,10-Methenyltetrahydrofolate. 5,10-Methenyltetrahydrofolate + H2O <=> 10-Formyltetrahydrofolate + H+ (R01655, EC 3.5.4.9). Catalysed by methylenetetrahydrofolate dehydrogenase (NADP+) / methenyltetrahydrofolate cyclohydrolase: QU709_02880, QU709_15790, QU709_39015.
- 5,10-Methenyltetrahydrofolate => 5,10-Methylenetetrahydrofolate. 5,10-Methylenetetrahydrofolate + NADP+ <=> 5,10-Methenyltetrahydrofolate + NADPH (R01220, EC 1.5.1.5). Catalysed by methylenetetrahydrofolate dehydrogenase (NADP+) / methenyltetrahydrofolate cyclohydrolase: QU709_02880, QU709_15790, QU709_39015.
- 5,10-Methylenetetrahydrofolate => 5-Methyltetrahydrofolate. 5-Methyltetrahydrofolate + NAD+ <=> 5,10-Methylenetetrahydrofolate + NADH + H+ (R07168, EC 1.5.1.54). Catalysed by methylenetetrahydrofolate reductase (NADH): metF (QU709_14275), metF (QU709_32260).
- Propanoyl-CoA => Propenoyl-CoA. Propanoyl-CoA + Oxygen <=> Propenoyl-CoA + Hydrogen peroxide (R12356, EC 1.3.3.6). Catalysed by acyl-CoA oxidase: QU709_45080.
- 3-Oxopropanoate => Acetyl-CoA. 3-Oxopropanoate + CoA + NAD+ <=> Acetyl-CoA + CO2 + NADH + H+ (R00705, EC 1.2.1.18, 1.2.1.27). Catalysed by malonate-semialdehyde dehydrogenase (acetylating) / methylmalonate-semialdehyde dehydrogenase: mmsA (QU709_27530), QU709_42375.
- 3-Oxopropanoate => Acetyl-CoA. 3-Oxopropanoate + CoA + NADP+ <=> Acetyl-CoA + CO2 + NADPH + H+ (R00706, EC 1.2.1.18). Catalysed by malonate-semialdehyde dehydrogenase (acetylating) / methylmalonate-semialdehyde dehydrogenase: mmsA, QU709_42375.
- D-Ribose 5-phosphate <=> 5-Phospho-alpha-D-ribose 1-diphosphate. ATP + D-Ribose 5-phosphate <=> AMP + 5-Phospho-alpha-D-ribose 1-diphosphate (R01049, EC 2.7.6.1). Catalysed by ribose-phosphate pyrophosphokinase: QU709_00975, QU709_25240.
- 2-Oxoglutarate <=> L-Glutamate. L-Glutamate + NADP+ + H2O <=> 2-Oxoglutarate + Ammonia + NADPH + H+ (R00248, EC 1.4.1.3). Catalysed by glutamate dehydrogenase (NAD(P)+): QU709_04545.
- L-Glutamate => L-threo-3-Methylaspartate. L-threo-3-Methylaspartate <=> L-Glutamate (R00262, EC 5.4.99.1). Catalysed by methylaspartate mutase sigma subunit: QU709_19930; methylaspartate mutase epsilon subunit: QU709_19935.
- (Z)-But-2-ene-1,2,3-tricarboxylate <=> (2S,3R)-3-Hydroxybutane-1,2,3-tricarboxylate. (2S,3R)-3-Hydroxybutane-1,2,3-tricarboxylate <=> (Z)-But-2-ene-1,2,3-tricarboxylate + H2O (R04425, EC 4.2.1.99). Catalysed by aconitate hydratase A / 2-methylisocitrate dehydratase: acnA.
- (S)-Malate <=> Acetyl-CoA + Glyoxylate. (S)-Malate + CoA <=> Acetyl-CoA + H2O + Glyoxylate (R00472, EC 2.3.3.9). Catalysed by malate synthase: aceB (QU709_07560).
- Pyruvate => Acetyl-CoA. Pyruvate + CoA + NAD+ <=> Acetyl-CoA + CO2 + NADH + H+ (R00209, EC 1.2.1.104). Catalysed by pyruvate dehydrogenase E1 component: aceE (QU709_30580), aceE (QU709_31835); dihydrolipoyl dehydrogenase: lpdA; pyruvate dehydrogenase E2 component (dihydrolipoyllysine-residue acetyltransferase): sucB (QU709_31850).
- Butanoyl-CoA => Crotonoyl-CoA. Butanoyl-CoA + FAD <=> FADH2 + Crotonoyl-CoA (R01175, EC 1.3.3.6). Catalysed by acyl-CoA oxidase: QU709_45080.
- Crotonoyl-CoA => Butanoyl-CoA. Butanoyl-CoA + NADP+ <=> Crotonoyl-CoA + NADPH + H+ (R09738, EC 1.3.1.86). Catalysed by crotonyl-CoA reductase: ccrA (QU709_07140).
- (S)-3-Hydroxybutanoyl-CoA <=> Acetoacetyl-CoA. (S)-3-Hydroxybutanoyl-CoA + NADP+ <=> Acetoacetyl-CoA + NADPH + H+ (R01976, EC 1.1.1.157). Catalysed by 3-hydroxybutyryl-CoA dehydrogenase: QU709_01625, QU709_07130, QU709_12680, QU709_20800, QU709_35665, QU709_39005.
- 2-Oxoglutarate => Succinyl-CoA. 2-Oxoglutarate + CoA + NAD+ <=> Succinyl-CoA + CO2 + NADH + H+ (R08549, EC 1.2.1.105). Catalysed by dihydrolipoyl dehydrogenase: lpdA; multifunctional 2-oxoglutarate metabolism enzyme: QU709_13055.
- alpha-D-Glucose 6-phosphate <=> beta-D-Fructose 6-phosphate (R02740, EC 5.3.1.9). Catalysed by glucose-6-phosphate isomerase: pgi.
- L-Serine => Ammonia + Pyruvate. L-Serine <=> Pyruvate + Ammonia (R00220, EC 4.3.1.17, 4.3.1.19). Catalysed by L-serine dehydratase: QU709_12035; threonine dehydratase: ilvA (QU709_14910), QU709_43260.
- Formate => CO2. Formate + NAD+ <=> H+ + CO2 + NADH (R00519, EC 1.17.1.9). Catalysed by formate dehydrogenase subunit gamma: QU709_35045, QU709_40620.
- D-Gluconic acid => 6-Phospho-D-gluconate. ATP + D-Gluconic acid <=> ADP + 6-Phospho-D-gluconate (R01737, EC 2.7.1.12). Catalysed by gluconokinase: QU709_35075.
- Formaldehyde => Formate. Formaldehyde + NAD+ + H2O <=> Formate + NADH + H+ (R00604, EC 1.2.1.46). Catalysed by glutathione-independent formaldehyde dehydrogenase: fdhA (QU709_33140).
- Formaldehyde => Formate. S-(Hydroxymethyl)glutathione + NAD+ <=> S-Formylglutathione + NADH + H+ (R06983, EC 1.1.1.284). Catalysed by S-(hydroxymethyl)glutathione dehydrogenase / alcohol dehydrogenase: QU709_31060, QU709_34890.
- D-Glucono-1,5-lactone => D-Gluconic acid. D-Glucono-1,5-lactone + H2O <=> D-Gluconic acid (R01519, EC 3.1.1.17). Catalysed by gluconolactonase: QU709_12530.

Other genes on the map:
- QU709_45590: alcohol dehydrogenase catalytic domain-containing protein [K22969; EC 1.1.1.47]

This pathway is Carbon metabolism - Streptomyces coralus.
KEGG pathway scoa01200
Class: Pathway map

Modules complete in this genome:
- Serine biosynthesis, glycerate-3P => serine (M00020)
- Cysteine biosynthesis, serine => cysteine (M00021)
- Citrate cycle, first carbon oxidation, oxaloacetate => 2-oxoglutarate (M00010)
- Citrate cycle, second carbon oxidation, 2-oxoglutarate => oxaloacetate (M00011)
- Glycolysis, core module involving three-carbon compounds (M00002)
- Pentose phosphate pathway (Pentose phosphate cycle) (M00004)
- PRPP biosynthesis, ribose-5P => PRPP (M00005)
- Pentose phosphate pathway, oxidative phase, glucose-6P => ribulose-5P (M00006)
- Glycolysis (Embden-Meyerhof pathway), glucose => pyruvate (M00001)
- Pentose phosphate pathway, non-oxidative phase, fructose-6P => ribose-5P (M00007)
- Citrate cycle (TCA cycle, Krebs cycle) (M00009)
- Propanoyl-CoA metabolism, propanoyl-CoA => succinyl-CoA (M00741)
- Glycine cleavage system (M00621)
- Phosphate acetyltransferase-acetate kinase pathway, acetyl-CoA => acetate (M00579)
- CAM (Crassulacean acid metabolism), dark (M00168)
- Pyruvate oxidation, pyruvate => acetyl-CoA (M00307)
